Fatty Acid Metabolism in an organism or community that the file does not name
Subsystem of SRR9206427.asm1 (Gibbons-Lab/2021_microbiome_course_data), a genome-scale metabolic model of an organism or community that the file does not name. It holds 66 reactions and 13 genes.
The model file names no subsystems; reactions are grouped by the subsystem or pathway that their identifiers have in BiGG, VMH, KEGG or MetaCyc, so a group may be only a fragment of its pathway.

reaction | equation | compartment | EC | gene rule | PMID
ECOAH14: 3 hydroxyacyl CoA dehydratase  3 hydroxyheptanoyl CoA | H2O + Hep 2 enoyl CoA <=> 3 Hydroxyheptanoyl CoA | cytosol | - | k141_179_102 | -
HACD10i: 3 hydroxyacyl CoA dehydrogenase   3 oxoheptaryl CoA | 3 Hydroxyheptanoyl CoA + Nicotinamide adenine dinucleotide => 3 oxoheptanoyl CoA + H+ + Nicotinamide adenine dinucleotide - reduced | cytosol | - | k141_74_62 | -
ECOAH15: 3 hydroxyacyl CoA dehydratase  3 hydroxynonanoyl CoA | H2O + Nona 2 enoyl CoA <=> 3 Hydroxynonanoyl CoA | cytosol | - | k141_179_102 | -
HACD11i: 3 hydroxyacyl CoA dehydrogenase  3 oxononaryl CoA | 3 Hydroxynonanoyl CoA + Nicotinamide adenine dinucleotide => 3 Oxononanoyl CoA + H+ + Nicotinamide adenine dinucleotide - reduced | cytosol | - | k141_74_62 | -
ECOAH22: 3 hydroxyacyl CoA dehydratase  3 hydroxyphenylbutyryl CoA | H2O + 4 Phenyl but 2 enoyl CoA <=> 3 Hydroxyphenylbutanoyl CoA | cytosol | - | k141_179_102 | -
HACD18i: 3 hydroxyacyl CoA dehydrogenase  3 oxophenybutyryl CoA | 3 Hydroxyphenylbutanoyl CoA + Nicotinamide adenine dinucleotide => 3 Oxophenylbutanoyl CoA + H+ + Nicotinamide adenine dinucleotide - reduced | cytosol | - | - | -
ECOAH23: 3 hydroxyacyl CoA dehydratase  3 hydroxy 6 acetylthiohexanoyl CoA | 6 acetylthiohex 2 enoyl CoA + H2O <=> 3 Hydroxy 6 acetylthiohexanoyl CoA | cytosol | - | k141_179_102 | -
HACD19i: 3 hydroxyacyl CoA dehydrogenase  3 oxo 6acetylthiohexanoyl CoA | 3 Hydroxy 6 acetylthiohexanoyl CoA + Nicotinamide adenine dinucleotide => 3 Oxo 6 acetylthiohexanoyl CoA + H+ + Nicotinamide adenine dinucleotide - reduced | cytosol | - | k141_74_62 | -
ECOAH25: 3 hydroxyacyl CoA dehydratase  3 hydroxy  11Z  octadecenyl CoA | 3 hydroxy 11Z octadecenyl CoA <=> H2O + Trans cis octadeca 2 11 dienoyl CoA | cytosol | - | k141_179_102 | -
ACOAD22f: Acyl CoA dehydrogenase  vaccenyl CoA | Flavin adenine dinucleotide oxidized + Vaccenyl coenzyme A <=> Flavin adenine dinucleotide reduced + Trans cis octadeca 2 11 dienoyl CoA | cytosol | - | - | -
ECOAH27: 3 hydroxyacyl CoA dehydratase  3 hydroxy  7Z  tetradecenyl CoA | S 3 hydroxy 7Z tetradecenyl CoA <=> H2O + Trans cis tetradeca 2 7 dienoyl CoA | cytosol | - | k141_179_102 | -
ECOAH28: 3 hydroxyacyl CoA dehydratase  3 hydroxy  5Z  dodedecenyl CoA | S 3 hydroxy 5Z dodedecenyl CoA <=> Trans cis dodedeca 2 5 dienoyl CoA + H2O | cytosol | - | k141_179_102 | -
ECOAH31: 3 hydroxyacyl CoA dehydratase  3 hydroxy  5Z  tetradecenyl CoA | 3-hydroxy-(5Z)-dodecenoyl-CoA <=> H2O + Trans cis tetradeca 2 5 dienoyl CoA | cytosol | - | k141_179_102 | -
ECOAH36: 3 hydroxyacyl CoA dehydratase  3 hydroxy  5Z 8Z  tetradec dienyl CoA | S 3 hydroxy 5Z 8Z tetradecedienyl CoA <=> H2O + Trans cis cis tetradec 2 5 8 trienoyl CoA | cytosol | - | k141_179_102 | -
ECOAH37: 3 hydroxyacyl CoA dehydratase  3 hydroxy  6Z  dodedecenyl CoA | S 3 hydroxy 6Z dodedecenyl CoA <=> Trans cis dodedec 2 6 dienoyl CoA + H2O | cytosol | - | k141_179_102 | -
ECOAH38: 3 hydroxyacyl CoA dehydratase  3 hydroxy  4Z  decenyl CoA | 3 Hydroxy 4Z decenoyl CoA <=> 2 trans 4 cis decadienoyl CoA + H2O | cytosol | - | k141_179_102 | -
FACOAE1829Z12Z: Linoleoyl-CoA hydrolase (18:2(9Z,12Z)) | H2O + Linoleic coenzyme A => Coenzyme A + H+ + Linoleic acid (all cis C18:2) n-6 | cytosol | 3.1.2.2 | - | -
FACOAL141: Fatty acid  CoA ligase  tetradecenoate | ATP + Coenzyme A + Tetradecenoate (n-C14:1) => AMP + Diphosphate + Tetradecenoyl-CoA (n-C14:1CoA) | cytosol | 6.2.1.3 | k141_183_19 or k141_379_2 or k141_379_49 or k141_475_46 or k141_77_68 | -
FACOAL181d11tpp: Fatty acid CoA ligase  octadecenoate transport via vectoral Co A coupling | ATP [cytosol] + Coenzyme A [cytosol] + H+ [periplasm] + Vaccenic acid [periplasm] => AMP [cytosol] + H+ [cytosol] + Diphosphate [cytosol] + Vaccenyl coenzyme A [cytosol] | several | - | k141_183_155 or k141_379_2 | -
HMR_0260: Palmitoyl Coenzyme A Hydrolase | H2O + Vaccenyl coenzyme A => Coenzyme A + H+ + Vaccenic acid | cytosol | - | - | -
FACOAL60i: Fatty acid  CoA ligase  hexanoate | ATP + Coenzyme A + Hexanoate (n-C6:0) => AMP + Hexanoyl-CoA (n-C6:0CoA) + Diphosphate | cytosol | - | k141_379_2 | -
FACOALP100t2pp: Fatty acid  CoA ligase  Phenyl decanoate transport via vectoral Co A coupling | ATP [cytosol] + Coenzyme A [cytosol] + H+ [periplasm] + 10 Phenyldecanoic acid [periplasm] => AMP [cytosol] + H+ [cytosol] + Phenyl Decanoyl CoA Phe C100CoA [cytosol] + Diphosphate [cytosol] | several | - | k141_183_155 or k141_379_2 | -
ACOAD12f: Acyl CoA dehydrogenase  Phenyldecanoyl CoA | Flavin adenine dinucleotide oxidized + Phenyl Decanoyl CoA Phe C100CoA + 2 H+ <=> Flavin adenine dinucleotide reduced + Phenyl deca 2 enoyl CoA | cytosol | - | k141_311_51 | -
FACOALP50t2pp: Fatty acid  CoA ligase  Phenyl pentanoate transport via vectoral Co A coupling | ATP [cytosol] + Coenzyme A [cytosol] + H+ [periplasm] + 5 phenylvaleric acid [periplasm] => AMP [cytosol] + H+ [cytosol] + Diphosphate [cytosol] + Phenyl Pentanoyl CoA Phe C50CoA [cytosol] | several | - | k141_183_155 or k141_379_2 | -
ACOAD17f: Acyl CoA dehydrogenase  Phenylpentanoyl CoA | Flavin adenine dinucleotide oxidized + Phenyl Pentanoyl CoA Phe C50CoA + 2 H+ <=> Flavin adenine dinucleotide reduced + Phenyl pent 2 enoyl CoA | cytosol | - | k141_311_51 | -
ECOAH21: 3 hydroxyacyl CoA dehydratase  3 hydroxyphenylpentanoyl CoA | H2O + Phenyl pent 2 enoyl CoA <=> 3 Hydroxyphenylpentanoyl CoA | cytosol | - | k141_179_102 | -
HACD17i: 3 hydroxyacyl CoA dehydrogenase  3 oxophenypentanoyl CoA | 3 Hydroxyphenylpentanoyl CoA + Nicotinamide adenine dinucleotide => 3 Oxophenylpentanoyl CoA + H+ + Nicotinamide adenine dinucleotide - reduced | cytosol | - | - | -
FACOALP60t2pp: Fatty acid  CoA ligase  Phenyl hexanoate transport via vectoral Co A coupling | ATP [cytosol] + Coenzyme A [cytosol] + H+ [periplasm] + 6 Phenylhexanoic acid [periplasm] => AMP [cytosol] + H+ [cytosol] + Phenyl Hexanoyl CoA Phe C160CoA [cytosol] + Diphosphate [cytosol] | several | - | k141_183_155 or k141_379_2 | -
ACOAD16f: Acyl CoA dehydrogenase  Phenylhexanoyl CoA | Flavin adenine dinucleotide oxidized + Phenyl Hexanoyl CoA Phe C160CoA + 2 H+ <=> Flavin adenine dinucleotide reduced + Phenyl hexa 2 enoyl CoA | cytosol | - | k141_311_51 | -
ECOAH20: 3 hydroxyacyl CoA dehydratase  3 hydroxyphenylhexanoyl CoA | H2O + Phenyl hexa 2 enoyl CoA <=> 3 Hydroxyphenylhexanoyl CoA | cytosol | - | k141_179_102 | -
HACD16i: 3 hydroxyacyl CoA dehydrogenase  3 oxophenyhexanoyl CoA | 3 Hydroxyphenylhexanoyl CoA + Nicotinamide adenine dinucleotide => 3 Oxophenylhexanoyl CoA + H+ + Nicotinamide adenine dinucleotide - reduced | cytosol | - | - | -
FACOALP70t2pp: Fatty acid  CoA ligase  Phenyl heptanoate transport via vectoral Co A coupling | ATP [cytosol] + Coenzyme A [cytosol] + H+ [periplasm] + 7 Phenylheptanoic acid [periplasm] => AMP [cytosol] + H+ [cytosol] + Phenyl Heptanoyl CoA Phe C70CoA [cytosol] + Diphosphate [cytosol] | several | - | k141_183_155 or k141_379_2 | -
ACOAD15f: Acyl CoA dehydrogenase  Phenylheptanoyl CoA | Flavin adenine dinucleotide oxidized + Phenyl Heptanoyl CoA Phe C70CoA + 2 H+ <=> Flavin adenine dinucleotide reduced + Phenyl hepta 2 enoyl CoA | cytosol | - | k141_311_51 | -
FACOALP80t2pp: Fatty acid  CoA ligase  Phenyl octanoate transport via vectoral Co A coupling | ATP [cytosol] + Coenzyme A [cytosol] + H+ [periplasm] + 8 Phenyloctanoic acid [periplasm] => AMP [cytosol] + H+ [cytosol] + Phenyl Octanoyl CoA Phe C80CoA [cytosol] + Diphosphate [cytosol] | several | - | k141_183_155 or k141_379_2 | -
ACOAD14f: Acyl CoA dehydrogenase  Phenyloctanoyl CoA | Flavin adenine dinucleotide oxidized + Phenyl Octanoyl CoA Phe C80CoA + 2 H+ <=> Flavin adenine dinucleotide reduced + Phenyl octa 2 enoyl CoA | cytosol | - | k141_311_51 | -
FACOALP90t2pp: Fatty acid  CoA ligase  Phenyl nonanoate transport via vectoral Co A coupling | ATP [cytosol] + Coenzyme A [cytosol] + H+ [periplasm] + 9 Phenylnonanoic acid [periplasm] => AMP [cytosol] + H+ [cytosol] + Phenyl nonanoyl CoA Phe C90CoA [cytosol] + Diphosphate [cytosol] | several | - | k141_183_155 or k141_379_2 | -
ACOAD13f: Acyl CoA dehydrogenase  Phenylnonanoyl CoA | Flavin adenine dinucleotide oxidized + Phenyl nonanoyl CoA Phe C90CoA + 2 H+ <=> Flavin adenine dinucleotide reduced + Phenyl nona 2 enoyl CoA | cytosol | - | k141_311_51 | -
HACD20i: 3 hydroxyacyl CoA dehydrogenase  3 oxo  11Z  octadecenyl CoA | 3 hydroxy 11Z octadecenyl CoA + Nicotinamide adenine dinucleotide => 3 oxo 11Z octadecenyl CoA + H+ + Nicotinamide adenine dinucleotide - reduced | cytosol | - | k141_74_62 | -
KAT20: Acetyl CoA C acyltransferase  cis hexadec 9 enoyl CoA | 3 oxo 11Z octadecenyl CoA + Coenzyme A => Acetyl-CoA + Hexadecenoyl-CoA (n-C16:1CoA) | cytosol | - | - | -
FAS80_L: Fatty acid synthase  n C80   lumped reaction | Acetyl-CoA + 8 H+ + 3 Malonyl CoA + 6 Nicotinamide adenine dinucleotide phosphate - reduced => 3 CO2 + 4 Coenzyme A + 2 H2O + 6 Nicotinamide adenine dinucleotide phosphate + Octanoate (n-C8:0) | cytosol | 2.3.1.85 | k141_183_172 | -
FAS100: Fatty acid synthase  n C100 | 3 H+ + Malonyl CoA + 2 Nicotinamide adenine dinucleotide phosphate - reduced + Octanoate (n-C8:0) => CO2 + Coenzyme A + Decanoate (n-C10:0) + H2O + 2 Nicotinamide adenine dinucleotide phosphate | cytosol | 2.3.1.85 | k141_183_172 | -
FAS120: Fatty acid synthase  n C120 | Decanoate (n-C10:0) + 3 H+ + Malonyl CoA + 2 Nicotinamide adenine dinucleotide phosphate - reduced => CO2 + Coenzyme A + Dodecanoate (n-C12:0) + H2O + 2 Nicotinamide adenine dinucleotide phosphate | cytosol | 2.3.1.85 | k141_183_172 | -
FAS140: Fatty acid synthase  n C140 | Dodecanoate (n-C12:0) + 3 H+ + Malonyl CoA + 2 Nicotinamide adenine dinucleotide phosphate - reduced => CO2 + Coenzyme A + H2O + 2 Nicotinamide adenine dinucleotide phosphate + Tetradecanoate (n-C14:0) | cytosol | 2.3.1.85 | k141_144_3 or k141_183_172 | -
FAO1: Fatty acid oxidation (tetradecanoate) | ATP + 7 Coenzyme A + 6 Flavin adenine dinucleotide oxidized + 6 H2O + 6 Nicotinamide adenine dinucleotide + Tetradecanoate (n-C14:0) => 7 Acetyl-CoA + AMP + 6 Flavin adenine dinucleotide reduced + 6 H+ + 6 Nicotinamide adenine dinucleotide - reduced + Diphosphate | cytosol | - | - | -
FAS160: Fatty acid synthase  n C160 | 3 H+ + Malonyl CoA + 2 Nicotinamide adenine dinucleotide phosphate - reduced + Tetradecanoate (n-C14:0) => CO2 + Coenzyme A + H2O + Hexadecanoate (n-C16:0) + 2 Nicotinamide adenine dinucleotide phosphate | cytosol | 2.3.1.85 | k141_183_172 | -
FAS180: Fatty acid synthase  n C180 | 3 H+ + Hexadecanoate (n-C16:0) + Malonyl CoA + 2 Nicotinamide adenine dinucleotide phosphate - reduced => CO2 + Coenzyme A + H2O + 2 Nicotinamide adenine dinucleotide phosphate + Octadecanoate (n-C18:0) | cytosol | 2.3.1.85 | k141_183_172 | -
FAS181: Fatty acid synthase  n C181 | 4 H+ + Hexadecanoate (n-C16:0) + Malonyl CoA + 3 Nicotinamide adenine dinucleotide phosphate - reduced + O2 => CO2 + Coenzyme A + 3 H2O + 3 Nicotinamide adenine dinucleotide phosphate + Octadecenoate (n-C18:1) | cytosol | - | k141_183_172 | -
FAS161: Fatty acid synthase  n C161 | 4 H+ + Malonyl CoA + 3 Nicotinamide adenine dinucleotide phosphate - reduced + O2 + Tetradecanoate (n-C14:0) => CO2 + Coenzyme A + 3 H2O + Hexadecenoate (n-C16:1) + 3 Nicotinamide adenine dinucleotide phosphate | cytosol | - | k141_183_172 | -
HMR_0188: Long-Chain-Fatty-Acid Coenzyme A Ligase | ATP + Coenzyme A + Dodecanoate (n-C12:0) => AMP + Dodecanoyl-CoA (n-C12:0CoA) + Diphosphate | cytosol | - | k141_183_19 or k141_379_2 or k141_379_49 or k141_475_46 or k141_77_68 | -
HACD22i: 3 hydroxyacyl CoA dehydrogenase  3 oxo  7Z  tetradecenyl CoA | S 3 hydroxy 7Z tetradecenyl CoA + Nicotinamide adenine dinucleotide => 3 oxo 7Z tetradecenyl CoA + H+ + Nicotinamide adenine dinucleotide - reduced | cytosol | - | k141_74_62 | -
HACD23i: 3 hydroxyacyl CoA dehydrogenase  3 oxo  5Z  dodedecenyl CoA | S 3 hydroxy 5Z dodedecenyl CoA + Nicotinamide adenine dinucleotide => 3 oxo 5Z dodedecenyl CoA + H+ + Nicotinamide adenine dinucleotide - reduced | cytosol | - | k141_74_62 | -
HACD26i: 3 hydroxyacyl CoA dehydrogenase  3 oxo  5Z  tetradecenyl CoA | 3-hydroxy-(5Z)-dodecenoyl-CoA + Nicotinamide adenine dinucleotide => 3 oxo 5Z tetradecenyl CoA + H+ + Nicotinamide adenine dinucleotide - reduced | cytosol | - | k141_74_62 | -
HACD31i: 3 hydroxyacyl CoA dehydrogenase  3 oxo  5Z 8Z  tetradec dienyl CoA | S 3 hydroxy 5Z 8Z tetradecedienyl CoA + Nicotinamide adenine dinucleotide => 3 oxo 5Z 8Z tetradec dienyl CoA + H+ + Nicotinamide adenine dinucleotide - reduced | cytosol | - | k141_74_62 | -
HACD32i: 3 hydroxyacyl CoA dehydrogenase  3 oxo  6Z  dodedecenyl CoA | S 3 hydroxy 6Z dodedecenyl CoA + Nicotinamide adenine dinucleotide => 3 oxo 6Z dodedecenyl CoA + H+ + Nicotinamide adenine dinucleotide - reduced | cytosol | - | k141_74_62 | -
HACD33i: 3 hydroxyacyl CoA dehydrogenase  3 oxo  4Z  decenyl CoA | 3 Hydroxy 4Z decenoyl CoA + Nicotinamide adenine dinucleotide => 3 oxo 4Z decenoyl CoA + H+ + Nicotinamide adenine dinucleotide - reduced | cytosol | - | k141_74_62 | -
KAT12: Acetyl CoA C acyltransferase  3 oxophenyldecanoyl CoA | 3 Oxophenyldecanoyl CoA + Coenzyme A => Acetyl-CoA + Phenyl Octanoyl CoA Phe C80CoA | cytosol | - | - | -
KAT13: Acetyl CoA C acyltransferase  3 oxophenylnonanoyl CoA | 3 Oxophenylnonanoyl CoA + Coenzyme A => Acetyl-CoA + Phenyl Heptanoyl CoA Phe C70CoA | cytosol | - | - | -
KAT14: Acetyl CoA C acyltransferase  3 oxophenyloctanoyl CoA | 3 Oxophenyloctanoyl CoA + Coenzyme A => Acetyl-CoA + Phenyl Hexanoyl CoA Phe C160CoA | cytosol | - | - | -
KAT15: Acetyl CoA C acyltransferase  3 oxophenylheptanoyl CoA | 3 Oxophenylheptanoyl CoA + Coenzyme A => Acetyl-CoA + Phenyl Pentanoyl CoA Phe C50CoA | cytosol | - | - | -
MCD: Malonyl-CoA Decarboxylase cytoplasmic | H+ + Malonyl CoA => Acetyl-CoA + CO2 | cytosol | 4.1.1.9 | k141_128_83 and k141_371_25 | -
FACOAE50: Fatty acid CoA thioesterase  pentanoate | H2O + Pentanoyl-CoA => Coenzyme A + H+ + Pentanoate | cytosol | - | - | -
FACOAL50i: Fatty acid  CoA ligase  pentanoate | ATP + Coenzyme A + Pentanoate => AMP + Diphosphate + Pentanoyl-CoA | cytosol | - | k141_379_2 | -
FACOAE70: Fatty acid CoA thioesterase  heptanoate | H2O + Heptanoyl-COA => Coenzyme A + H+ + Heptanoate | cytosol | - | - | -
FACOAL_70_c: Acyl-CoA synthetase (7:0) | ATP + Coenzyme A + Heptanoate => AMP + Heptanoyl-COA + Diphosphate | cytosol | - | k141_183_19 or k141_379_2 | -
FACOAE90: Fatty acid CoA thioesterase  nonanoate | H2O + Nonanoyl CoA => Coenzyme A + H+ + Nonanoate | cytosol | - | - | -
FACOAL90i: Fatty acid  CoA ligase  nonanoic acid | ATP + Coenzyme A + Nonanoate => AMP + Nonanoyl CoA + Diphosphate | cytosol | - | k141_379_2 | -